Listeria_monocytogenes_SLCC_2378 (opencobra/cobratoolbox), a genome-scale metabolic model of Listeria monocytogenes: subsystems with one or two reactions

Benzoate degradation
1. 4-oxalocrotonate tautomerase
   2-Hydroxymuconate ⇌ 4-Oxalocrotonate  (cytosol)
   Genes: 879088.6.peg.2572

beta-Alanine metabolism
1. aspartate 1-decarboxylase, EC 4.1.1.11, 4.1.1.15
   H+ + L-aspartate(1-) → CO2 + beta-alanine  (cytosol)
   Genes: 879088.6.peg.1925

Biotin metabolism
1. biotin-[acetyl-CoA-carboxylase] ligase, irreversible
   Diphosphate + Biotinyl-5'-AMP → H+ + ATP + Biotin  (cytosol)
   Genes: 879088.6.peg.1929
2. biotin-carboxyl-carrier-protein:carbon-dioxide ligase (ADP-forming)
   ATP + Holocarboxylase (biotin covalent bound to Lys residue of apoC) + Bicarbonate → H+ + phosphate + Carboxybiotin-carboxyl-carrier protein + ADP  (cytosol)
   Genes: 879088.6.peg.1377 and 879088.6.peg.1378 and 879088.6.peg.1929 and 879088.6.peg.1929

Aminobenzoate degradation
1. Acylamide aminohydrolase
   H2O + Benzamide → Ammonium + benzoate  (cytosol)
   Genes: 879088.6.peg.306

Oxidative phosphorylation
1. Cytochrome oxidase, proton pump (Menaquinol)
   4 H+ [cytosol] + 0.5 O2 [cytosol] + Menaquinol 8 [cytosol] → H2O [cytosol] + 4 H+ [extracellular space] + Menaquinone 8 [cytosol]
2. inorganic diphosphatase, EC 3.6.1.1
   H2O + Diphosphate → H+ + 2 phosphate  (cytosol)
   Genes: 879088.6.peg.1469

N-glycan synthesis
1. farnesyltranstransferase (trans,trans,cis-geranylgeranyl diphosphate-generating), EC 2.5.1.-
   Isopentenyl diphosphate + Farnesyl diphosphate → Diphosphate + trans,trans,cis-Geranylgeranyl diphosphate  (cytosol)
   Genes: 879088.6.peg.1335

Lipopolysaccharide biosynthesis
1. Glucosyltransferase IV, reversible
   phosphate + Sucrose ⇌ D-Fructose + D-Glucose 1-phosphate  (cytosol)
   Genes: 879088.6.peg.276

tRNA Charging
1. glutamyl-tRNA reductase, EC 1.2.1.70
   H+ + NADPH + L-Glutamyl-tRNA(Glu) → NADP+ + L-Glutamate 1-semialdehyde + tRNA (Glu)  (cytosol)
   Genes: 879088.6.peg.1579
2. Glutamyl-tRNA synthetase, EC 6.1.1, 6.1.1.17, 6.1.1.24
   ATP + L-glutamate(1-) + tRNA (Glu) → AMP + Diphosphate + L-Glutamyl-tRNA(Glu)  (cytosol)
   Genes: 879088.6.peg.255

Tetrahydrobiopterin metabolism
1. GTP cyclohydrolase I, EC 3.5.4.16
   H2O + GTP → H+ + 7,8-dihydroneopterin 3'-triphosphate(4-) + Formate  (cytosol)
   Genes: 879088.6.peg.1958

Miscellaneous
1. carboxylic acid dissociation
   H2O + CO2 ⇌ H+ + Bicarbonate  (cytosol)

Biosynthesis of siderophore group nonribosomal peptides
1. isochorismatase, EC 3.3.2.1
   H2O + Isochorismate → pyruvate + 2,3-Dihydro-2,3-dihydroxybenzoate  (cytosol)
   Genes: 879088.6.peg.659

Lipoate metabolism
1. RE1944, EC 2.7.7.63, 6.3.1.20
   ATP + Lipoate ⇌ Diphosphate + lipoyl-AMP(1-)  (cytosol)
   Genes: 879088.6.peg.789 or 879088.6.peg.954

Naphthalene degradation
1. Acetyl-CoA:acetoacetyl-CoA transferase, alpha subunit (EC 2.8.3.8)
   Succinyl-CoA + Naphthyl-2-methyl-succinic acid ⇌ Succinate + Naphthyl-2-methyl-succinyl-CoA  (cytosol)
   Genes: 879088.6.peg.2203

Plant polysaccharide degradation
1. sucrose hydrolyzing enzyme, EC 2.4.1.10, 2.4.1.4, 2.4.1.9
   H2O + Sucrose → D-glucose + D-Fructose  (cytosol)
   Genes: 879088.6.peg.198 or 879088.6.peg.199

Others
1. Peptide-methionine thioredoxin-disulfide S-oxidoreductase
   H2O + Oxidized thioredoxin + Peptide-L-methionine ⇌ Reduced thioredoxin + Peptide-L-methionine (R)-S-oxide  (cytosol)
   Genes: 879088.6.peg.1884

Sulfur metabolism
1. Thioredoxin reductase (EC 1.8.1.9)
   H+ + NADPH + Oxidized thioredoxin ⇌ NADP+ + Reduced thioredoxin  (cytosol)
   Genes: 879088.6.peg.2401 or 879088.6.peg.1987 or 879088.6.peg.2486